One carbon pool by folate in Bacillus amyloliquefaciens LL3
Subsystem of Path2Models BMID000000140259, a genome-scale metabolic model of Bacillus amyloliquefaciens LL3. It holds 23 reactions and 18 genes.
The model assigns no subsystems; reactions are grouped by the KEGG pathway of their KEGG reaction, so a group may be only a fragment of its pathway. Arrows are two-way because the pipeline did not curate directions.

1. 5,10-Methylenetetrahydrofolate:dUMP C-methyltransferase (MNXR5095_i), EC 2.1.1.45
   (6R)-5,10-methylenetetrahydrofolate + dUMP ⇌ dTMP + dihydrofolate(2-)  (intracellular)
   Genes: LL3_02187 or LL3_02233

2. 5,6,7,8-tetrahydrofolate:NAD+ oxidoreductase (MNXR14705_i), EC 1.5.1.3
   H(+) + NADH(2-) + dihydrofolate(2-) ⇌ (6S)-5,6,7,8-tetrahydrofolate + NAD(+)  (intracellular)
   Genes: LL3_02186 or LL3_02232

3. dihydrofolate:NAD+ oxidoreductase (MNXR14999_i), EC 1.5.1.3
   H(+) + NADH(2-) + folate ⇌ dihydrofolate(2-) + NAD(+)  (intracellular)
   Genes: LL3_02186 or LL3_02232

4. 5,6,7,8-tetrahydrofolate:NADP+ oxidoreductase (MNXR1561_i), EC 1.5.1.3
   H(+) + dihydrofolate(2-) + NADPH ⇌ NADP(+) + (6S)-5,6,7,8-tetrahydrofolate  (intracellular)
   Genes: LL3_02186 or LL3_02232

5. dihydrofolate:NADP+ oxidoreductase (MNXR2269_i), EC 1.5.1.3
   H(+) + NADPH + folate ⇌ dihydrofolate(2-) + NADP(+)  (intracellular)
   Genes: LL3_02186 or LL3_02232

6. 5,10-methylenetetrahydrofolate:NADP+ oxidoreductase (MNXR3642_i), EC 1.5.1.5
   (6R)-5,10-methylenetetrahydrofolate + NADP(+) ⇌ (6R)-5,10-methenyltetrahydrofolate + NADPH  (intracellular)
   Genes: LL3_02626

7. R04326 (MNXR15637_i), EC 2.1.2.2
   H2O + N(1)-(5-phospho-D-ribosyl)glycinamide(1-) + (6R)-5,10-methenyltetrahydrofolate ⇌ 2 H(+) + N(2)-formyl-N(1)-(5-phospho-D-ribosyl)glycinamide(2-) + (6S)-5,6,7,8-tetrahydrofolate  (intracellular)
   Genes: LL3_00216 or LL3_00693

8. 10-Formyltetrahydrofolate:5'-phosphoribosylglycinamide formyltransferase (MNXR2551_i), EC 2.1.2.2
   H(+) + N(2)-formyl-N(1)-(5-phospho-D-ribosyl)glycinamide(2-) + (6S)-5,6,7,8-tetrahydrofolate ⇌ 10-formyltetrahydrofolate(2-) + N(1)-(5-phospho-D-ribosyl)glycinamide(1-)  (intracellular)
   Genes: LL3_00216 or LL3_00693 or LL3_00694

9. 10-Formyltetrahydrofolate:5'-phosphoribosyl-5-amino-4-imidazolecarboxamide formyltransferase (MNXR588_i), EC 2.1.2.3
   10-formyltetrahydrofolate(2-) + 5-amino-1-(5-phospho-D-ribosyl)imidazole-4-carboxamide(2-) ⇌ 5-formamido-1-(5-phospho-D-ribosyl)imidazole-4-carboxamide(2-) + (6S)-5,6,7,8-tetrahydrofolate  (intracellular)
   Genes: LL3_00694 or LL3_00216 or LL3_00693

10. 5,10-Methylenetetrahydrofolate:glycine hydroxymethyltransferase (MNXR2619_i), EC 2.1.2.1
   (6R)-5,10-methylenetetrahydrofolate + H2O + glycine ⇌ L-serine + (6S)-5,6,7,8-tetrahydrofolate  (intracellular)
   Genes: LL3_03838 or LL3_02653

11. S-aminomethyldihydrolipoylprotein:(6S)-tetrahydrofolate aminomethyltransferase (ammonia-forming) (MNXR55550_i), EC 2.1.2.10
   NH4(+) + dihydrolipoylprotein + (6R)-5,10-methylenetetrahydrofolate ⇌ (6S)-5,6,7,8-tetrahydrofolate + S(8)-aminomethyldihydrolipoylprotein  (intracellular)
   Genes: LL3_02653 or LL3_03838

12. 10-Formyltetrahydrofolate amidohydrolase (MNXR2317_i), EC 3.5.1.10
   H2O + 10-formyltetrahydrofolate(2-) ⇌ H(+) + formate + (6S)-5,6,7,8-tetrahydrofolate  (intracellular)
   Genes: LL3_01410

13. Formate:tetrahydrofolate ligase (ADP-forming) (MNXR2319_i), EC 3.5.4.9, 6.3.4.3
   ATP + formate + (6S)-5,6,7,8-tetrahydrofolate ⇌ 10-formyltetrahydrofolate(2-) + ADP + phosphate  (intracellular)
   Genes: LL3_00216 or LL3_00693 or LL3_00694

14. 5,10-Methenyltetrahydrofolate 5-hydrolase (decyclizing) (MNXR3641_i), EC 3.5.4.9, 6.3.4.3
   H2O + (6R)-5,10-methenyltetrahydrofolate ⇌ H(+) + 10-formyltetrahydrofolate(2-)  (intracellular)
   Genes: LL3_02626

15. 10-Formyltetrahydrofolate:L-methionyl-tRNA N-formyltransferase (MNXR55425_i), EC 2.1.2.9
   (6S)-5,6,7,8-tetrahydrofolate + N-formylmethionyl-tRNA(fMet) ⇌ 10-formyltetrahydrofolate(2-) + Met-tRNA(Met)  (intracellular)
   Genes: LL3_01733

16. 5,6,7,8-tetrahydrofolate:NAD+ oxidoreductase (MNXR14706_i), EC 1.5.1.3
   2 H(+) + 2 NADH(2-) + folate ⇌ (6S)-5,6,7,8-tetrahydrofolate + 2 NAD(+)  (intracellular)
   Genes: LL3_02186 or LL3_02232

17. 5,10-methylenetetrahydrofolate:NAD+ oxidoreductase (MNXR3643_i), EC 1.5.1.15, 1.5.1.5
   (6R)-5,10-methylenetetrahydrofolate + NAD(+) ⇌ NADH(2-) + (6R)-5,10-methenyltetrahydrofolate  (intracellular)
   Genes: LL3_02626

18. 5-Formyltetrahydrofolate cyclo-ligase (ADP-forming) (MNXR55443_i), EC 6.3.3.2
   H(+) + ATP + 5-Formyltetrahydrofolate ⇌ H(+) + (6R)-5,10-methenyltetrahydrofolate + ADP + phosphate  (intracellular)
   Genes: LL3_02686

19. S-Aminomethyldihydrolipoylprotein:(6S)-tetrahydrofolate aminomethyltransferase (ammonia-forming) (MNXR55428_i), EC 2.1.2.10
   H2O + (6R)-5,10-methenyltetrahydrofolate ⇌ H(+) + 5-Formyltetrahydrofolate  (intracellular)
   Genes: LL3_02653

20. 5,6,7,8-tetrahydrofolate:NADP+ oxidoreductase (MNXR14707_i), EC 1.5.1.3
   2 H(+) + 2 NADPH + folate ⇌ 2 NADP(+) + (6S)-5,6,7,8-tetrahydrofolate  (intracellular)
   Genes: LL3_02186 or LL3_02232

21. 5-Formiminotetrahydrofolate:L-glutamate N-formiminotransferase (MNXR32839_i), EC 2.1.2.5, 4.3.1.4
   L-glutamate + 5-formimidoyltetrahydrofolate(2-) ⇌ N-formimidoyl-L-glutamate(1-) + (6S)-5,6,7,8-tetrahydrofolate  (intracellular)
   Genes: LL3_04084

22. 5-Methyltetrahydrofolate:L-homocysteine S-methyltransferase (MNXR3495_i), EC 2.1.1.13, 2.1.1.14
   L-methionine zwitterion + (6S)-5,6,7,8-tetrahydrofolate ⇌ homocysteine zwitterion + 5-methyltetrahydrofolate(2-)  (intracellular)
   Genes: LL3_00227 or LL3_01179 or LL3_01423 or LL3_04045

23. 5,10-Methylenetetrahydrofolate:D-alanine 2-hydroxymethyltransferase (MNXR14750_i), EC 2.1.2.7
   D-alanine zwitterion + (6R)-5,10-methylenetetrahydrofolate + H2O ⇌ 2-methylserine zwitterion + (6S)-5,6,7,8-tetrahydrofolate  (intracellular)
   Genes: LL3_02653 or LL3_03838

Genes: LL3_00216, LL3_00693, LL3_00694, LL3_02187, LL3_02233, LL3_03838, LL3_02653, LL3_01410, LL3_02186, LL3_02232, LL3_02626, LL3_02686, LL3_01733, LL3_04084, LL3_00227, LL3_01179, LL3_01423, LL3_04045